Pseudomonas_mandelii (AuReMe/HoloInteract): heme b biosynthesis V (aerobic)
Organism: Pseudomonas mandelii
3 reactions and 4 genes.

1. ferrochelatase (PROTOHEMEFERROCHELAT-RXN)
   protoheme + 2 H+ <=> protoporphyrin IX + Fe2+  (cytosol)
   Genes: (K3369_RS26385) or (K3369_RS14730)

2. uroporphyrinogen decarboxylase (UROGENDECARBOX-RXN)
   uroporphyrinogen-III + 4 H+ => coproporphyrinogen III + 4 CO2  (cytosol)
   Genes: K3369_RS03020

3. oxygen-dependent coproporphyrinogen oxidase (RXN0-1461)
   coproporphyrinogen III + dioxygen + 2 H+ => protoporphyrinogen IX + 2 CO2 + 2 H2O  (cytosol)
   Genes: K3369_RS01085

Genes: K3369_RS26385, K3369_RS14730, K3369_RS01085, K3369_RS03020